Path2Models BMID000000141640: Inositol phosphate metabolism
Organism: Serratia symbiotica str. 'Cinara cedri'
4 reactions and 2 genes.
The model assigns no subsystems; reactions are grouped by the KEGG pathway of their KEGG reaction, so a group may be only a fragment of its pathway. Arrows are two-way because the pipeline did not curate directions.

1. D-glyceraldehyde-3-phosphate aldose-ketose-isomerase, EC 5.3.1.1
   glycerone phosphate <-> D-glyceraldehyde 3-phosphate  (intracellular)
   Genes: SCc_676

2. 1D-myo-Inositol 3-phosphate phosphohydrolase, EC 3.1.3.25
   H2O + 1D-myo-inositol 3-phosphate(2-) <-> myo-inositol + phosphate  (intracellular)
   Genes: SCc_567

3. 1D-myo-Inositol 4-phosphate phosphohydrolase, EC 3.1.3.25
   H2O + 1D-myo-inositol 4-phosphate(2-) <-> myo-inositol + phosphate  (intracellular)
   Genes: SCc_567

4. 1D-myo-Inositol 1-phosphate phosphohydrolase, EC 3.1.3.25
   H2O + 1D-myo-inositol 1-phosphate(2-) <-> myo-inositol + phosphate  (intracellular)
   Genes: SCc_567